# Cysteine and methionine metabolism - Leptotrichia sp. oral taxon 212
KEGG pathway leo00270
Organism: Leptotrichia sp. oral taxon 212 (Prokaryotes > Bacteria > Fusobacteriota > Leptotrichia)
Derived from the reference map by orthology, which does not show that the pathway is active here.
Only part of this genome's gene assignments is listed here.
Class: Metabolism > Amino acid metabolism

Cysteine and methionine are sulfur-containing amino acids. Cysteine is synthesized from serine through different pathways in different organism groups. In bacteria and plants, cysteine is converted from serine (via acetylserine) by transfer of hydrogen sulfide. In animals, methionine-derived homocysteine is used as sulfur source and its condensation product with serine (cystathionine) is converted to cysteine. Cysteine is metabolized to pyruvate in multiple routes. Methionine is an essential amino acid, which animals cannot synthesize. In bacteria and plants, methionine is synthesized from aspartate. S-Adenosylmethionine (SAM), synthesized from methionine and ATP, is a methyl group donor in many important transfer reactions including DNA methylation for regulation of gene expression. SAM may also be used to regenerate methionine in the methionine salvage pathway.

Methionine biosynthesis, aspartate => homoserine => methionine (module M00017, partly present):
Step 1: L-Aspartate => 4-Phospho-L-aspartate. ATP + L-Aspartate <=> ADP + 4-Phospho-L-aspartate (R00480, EC 2.7.2.4). Catalysed by aspartate kinase: AMK43_06610, AMK43_07690.
Step 2: 4-Phospho-L-aspartate => L-Aspartate 4-semialdehyde. L-Aspartate 4-semialdehyde + Orthophosphate + NADP+ <=> 4-Phospho-L-aspartate + NADPH + H+ (R02291, EC 1.2.1.11). Catalysed by aspartate-semialdehyde dehydrogenase: AMK43_07675.
Step 3: L-Aspartate 4-semialdehyde <=> L-Homoserine. L-Homoserine + NAD+ <=> L-Aspartate 4-semialdehyde + NADH + H+ (R01773, EC 1.1.1.3). Catalysed by homoserine dehydrogenase: AMK43_06615. Alternatively: L-Homoserine + NADP+ <=> L-Aspartate 4-semialdehyde + NADPH + H+ (R01775, EC 1.1.1.3). Catalysed by homoserine dehydrogenase: AMK43_06615.
Step 4: L-Homoserine <=> O-Succinyl-L-homoserine. Succinyl-CoA + L-Homoserine <=> CoA + O-Succinyl-L-homoserine (R01777, EC 2.3.1.46). Catalysed by homoserine O-succinyltransferase/O-acetyltransferase: AMK43_06945.
Step 5: O-Succinyl-L-homoserine => L-Cystathionine. Reaction R03260.
Step 6: From the product of step 3: L-Homoserine => O-Phospho-L-homoserine. ATP + L-Homoserine <=> ADP + O-Phospho-L-homoserine (R01771, EC 2.7.1.39). Catalysed by homoserine kinase: AMK43_04985.
Step 7: O-Phospho-L-homoserine => L-Cystathionine. Reaction R13363.
Step 8: L-Cystathionine => L-Homocysteine. Reaction R01286.
Step 9: L-Homocysteine => L-Methionine. Reaction R00946 or R04405.

Further reactions:
  5'-Methylthioadenosine => 5-Methylthio-D-ribose. 5'-Methylthioadenosine + H2O <=> Adenine + 5-Methylthio-D-ribose (R01401, EC 3.2.2.9). Catalysed by adenosylhomocysteine nucleosidase: AMK43_03790.
  2-Hydroxy-3-keto-5-methylthiopentenyl-1-phosphate => 1,2-Dihydroxy-5-(methylthio)pent-1-en-3-one. 2-Hydroxy-3-keto-5-methylthiopentenyl-1-phosphate + H2O <=> 1,2-Dihydroxy-5-(methylthio)pent-1-en-3-one + Orthophosphate (R07394, EC 3.1.3.87). Catalysed by 2-hydroxy-3-keto-5-methylthiopentenyl-1-phosphate phosphatase: AMK43_00565.
  S-Adenosyl-L-homocysteine => S-Ribosyl-L-homocysteine. S-Adenosyl-L-homocysteine + H2O <=> S-Ribosyl-L-homocysteine + Adenine (R00194, EC 3.2.2.9). Catalysed by adenosylhomocysteine nucleosidase: AMK43_03790.
  S-Adenosyl-L-methionine => S-Adenosyl-L-homocysteine. S-Adenosyl-L-methionine + DNA cytosine <=> S-Adenosyl-L-homocysteine + 5-Methylcytosine in DNA (R04858, EC 2.1.1.37). Catalysed by DNA (cytosine-5)-methyltransferase 1: AMK43_00600, AMK43_07530.
  L-Homoserine => O-Acetyl-L-homoserine. Acetyl-CoA + L-Homoserine <=> CoA + O-Acetyl-L-homoserine (R01776, EC 2.3.1.31). Catalysed by homoserine O-succinyltransferase/O-acetyltransferase: AMK43_06945.
  2-Oxobutanoate <=> (S)-2-Aminobutanoate. (S)-2-Aminobutanoate + 2-Oxoglutarate <=> 2-Oxobutanoate + L-Glutamate (R10991, EC 2.6.1.42). Catalysed by branched-chain amino acid aminotransferase: AMK43_03455.
  3-Sulfino-L-alanine => 3-Sulfinylpyruvate. 3-Sulfino-L-alanine + 2-Oxoglutarate <=> 3-Sulfinylpyruvate + L-Glutamate (R02619, EC 2.6.1.1). Catalysed by aspartate aminotransferase: AMK43_05715.
  L-Cysteine <=> Mercaptopyruvate. L-Cysteine + 2-Oxoglutarate <=> Mercaptopyruvate + Glutamate (R00896, EC 2.6.1.1). Catalysed by aspartate aminotransferase: AMK43_05715.
  L-Cysteate <=> 3-Sulfopyruvate. L-Cysteate + 2-Oxoglutarate <=> 3-Sulfopyruvate + L-Glutamate (R02433, EC 2.6.1.1). Catalysed by aspartate aminotransferase: AMK43_05715.
  L-Cysteine <=> D-Cysteine (R00903, EC 5.1.1.10). Catalysed by amino-acid racemase: AMK43_08095.
  L-Serine => Dehydroalanine. L-Serine <=> Dehydroalanine + H2O (R00590, EC 4.3.1.17). Catalysed by L-serine dehydratase: AMK43_04955.
  3-Phosphonooxypyruvate <=> 3-Phospho-D-glycerate. 3-Phospho-D-glycerate + NAD+ <=> 3-Phosphonooxypyruvate + NADH + H+ (R01513, EC 1.1.1.95). Catalysed by D-3-phosphoglycerate dehydrogenase / 2-oxoglutarate reductase: AMK43_05840.
